One subsystem of SRR9222076.asm1 (Gibbons-Lab/2021_microbiome_course_data), a genome-scale metabolic model of an organism or community that the file does not name: 13 reactions and 14 genes.
The model file names no subsystems; reactions are grouped by the subsystem or pathway that their identifiers have in BiGG, VMH, KEGG or MetaCyc, so a group may be only a fragment of its pathway.

- FADH2 + Fumarate → FAD + Succinate in the cytosol. FRD (EC 1.3.5.1), encoded by k141_47_146 or k141_81_121. Rhea 30343, 30344; KEGG R00408; MetaNetX MNXR99636.
- Fumarate + Menaquinol 8 → Menaquinone 8 + Succinate in the cytosol. Fumarate reductase, encoded by k141_127_1 or k141_47_146 or k141_81_121 or (k141_81_121 and k141_89_70). Rhea 29215, 29216; MetaNetX MNXR99637.
- 2-Demethylmenaquinol 8 + Fumarate → 2-Demethylmenaquinone 8 + Succinate in the cytosol. Fumarate reductase (EC 1.3.99.1), encoded by k141_127_1 or k141_47_146 or k141_81_121 or (k141_81_121 and k141_89_70). MetaNetX MNXR99639.
- Fumarate + H2O ⇌ L-Malate in the cytosol. Fumarase (EC 4.2.1.2), encoded by k141_45_15 or k141_45_17 or k141_45_18 or (k141_45_17 and k141_45_18). Rhea 12460, 12461; KEGG R01082; MetaNetX MNXR99705.
- L-Malate + NAD+ ⇌ H+ + NADH + Oxaloacetate in the cytosol. Malate dehydrogenase (EC 1.1.1.299, 1.1.1.37), encoded by k141_159_98. Rhea 21432, 21433; KEGG R00342; MetaNetX MNXR101439.
- Acetyl-CoA + H2O + Oxaloacetate → Citrate + CoA + H+ in the cytosol. Citrate synthase (EC 2.3.3.1, 2.3.3.16, 2.3.3.3), encoded by k141_117_21. Rhea 16845, 16846; KEGG R00351; MetaNetX MNXR96920.
- Citrate ⇌ Isocitrate in the cytosol. Aconitate hydratase (EC 4.2.1.3), encoded by k141_117_22. Rhea 10336, 10337; KEGG R01324; MetaNetX MNXR95384.
- Cis-Aconitate + H2O ⇌ Isocitrate in the cytosol. Aconitase (half-reaction B, Isocitrate hydro-lyase) (EC 4.2.1.3), encoded by k141_117_22. Rhea 22144, 22145; KEGG R01900; MetaNetX MNXR95387.
- Isocitrate + NADP+ ⇌ 2-Oxoglutarate + CO2 + NADPH in the cytosol. Isocitrate dehydrogenase (NADP) (EC 1.1.1.42), encoded by k141_117_98. Rhea 19629, 19630; KEGG R00267; MetaNetX MNXR100781.
- 2-Oxoglutarate + CoA + NAD+ → CO2 + NADH + Succinyl-CoA in the cytosol. 2-Oxogluterate dehydrogenase (EC 1.2.1.52, 1.2.4.2, 1.8.1.4, 2.3.1.61), encoded by k141_154_31 or k141_81_27 or (k141_106_15 and k141_154_31). Rhea 27786, 27787; KEGG R08549; MetaNetX MNXR95655.
- 2-Oxoglutarate + CoA + 2 Oxidized ferredoxin → CO2 + 2 Reduced ferredoxin + H+ + Succinyl-CoA in the cytosol. MNXR84838, no gene assigned.
- Citrate ⇌ Cis-Aconitate + H2O in the cytosol. Aconitase (half-reaction A, Citrate hydro-lyase) (EC 4.2.1.3), encoded by k141_117_22. Rhea 10228, 10229; KEGG R01325; MetaNetX MNXR95386.
- FADH2 + Fumarate → FAD + Succinate in the cytosol. Succinate dehydrogenase (EC 1.3.5.1), encoded by k141_47_146 or k141_81_121 or k141_89_70. Rhea 30343, 30344; KEGG R00408; MetaNetX MNXR99636.

Subsystem: Citric Acid Cycle